A KEGG organism pathway
Organism: Clostridium botulinum Ba4 (Prokaryotes > Bacteria > Clostridia > Clostridium)
Derived from the reference map by orthology, which does not show that the pathway is active here.

Reactions:
- L-Aspartate => 4-Phospho-L-aspartate. ATP + L-Aspartate <=> ADP + 4-Phospho-L-aspartate (R00480, EC 2.7.2.4). Catalysed by aspartate kinase: dapG (CLJ_B2634), CLJ_B1749, lysC (CLJ_B3619).
- Pyruvate + L-Aspartate 4-semialdehyde => (2S,4S)-4-Hydroxy-2,3,4,5-tetrahydrodipicolinate. L-Aspartate 4-semialdehyde + Pyruvate <=> (2S,4S)-4-Hydroxy-2,3,4,5-tetrahydrodipicolinate + H2O (R10147, EC 4.3.3.7). Catalysed by 4-hydroxy-tetrahydrodipicolinate synthase: dapA (CLJ_B3424).
- (2S,4S)-4-Hydroxy-2,3,4,5-tetrahydrodipicolinate => 2,3,4,5-Tetrahydrodipicolinate. 2,3,4,5-Tetrahydrodipicolinate + NAD+ + H2O <=> (2S,4S)-4-Hydroxy-2,3,4,5-tetrahydrodipicolinate + NADH + H+ (R04198, EC 1.17.1.8). Catalysed by 4-hydroxy-tetrahydrodipicolinate reductase: dapB_1 (CLJ_B0844), dapB_2 (CLJ_B3425).
- (2S,4S)-4-Hydroxy-2,3,4,5-tetrahydrodipicolinate => 2,3,4,5-Tetrahydrodipicolinate. 2,3,4,5-Tetrahydrodipicolinate + NADP+ + H2O <=> (2S,4S)-4-Hydroxy-2,3,4,5-tetrahydrodipicolinate + NADPH + H+ (R04199, EC 1.17.1.8). Catalysed by 4-hydroxy-tetrahydrodipicolinate reductase: dapB_1, dapB_2.

Other genes on the map:
- asd (CLJ_B3423): aspartate-semialdehyde dehydrogenase [K00133; EC 1.2.1.11]

The pathway described above: Monobactam biosynthesis - Clostridium botulinum Ba4
KEGG pathway cbi00261
Class: Metabolism > Biosynthesis of other secondary metabolites

Monobactams are beta-lactam antibiotics containing a monocyclic beta-lactam nucleus, which is structurally different from penicillin and cephalosporin core structures with another fused ring. This diagram shows biosynthesis of nocardicin A, a naturally occurring monobactam, via the pentapeptide formed by condensation of L-4-hydroxyphenylglycine (L-pHPG), L-arginine and L-serine. Other naturally occurring monobactams are also shown but the biosynthetic pathway is not yet fully characterized. Sulfazecin and other 3-aminomonobactamic acid derivatives are derived from serine or threonine, and tabtoxinine-beta-lactam is a phytotoxin. Aztreonam, a synthetic monobactam originally isolated as SQ 26,180 from Chromobacterium violaceum, is the first clinically used monobactam.
